# DNA replication - Rhizobium leguminosarum bv. trifolii WSM1689
KEGG pathway rlb03030
Organism: Rhizobium leguminosarum bv. trifolii WSM1689 (Prokaryotes > Bacteria > Alphaproteobacteria > Rhizobium)
Derived from the reference map by orthology, which does not show that the pathway is active here.
Class: Genetic Information Processing > Replication and repair

[Genes]
* RLEG3_32295: DNA polymerase III subunit epsilon [K02342; EC 2.7.7.7]
* RLEG3_05295: DNA polymerase III subunit epsilon [K02342; EC 2.7.7.7]
* RLEG3_24770: DNA polymerase III subunit epsilon [K02342; EC 2.7.7.7]
* RLEG3_17305: DNA polymerase III subunit alpha [K02337; EC 2.7.7.7]
* RLEG3_33145: DNA polymerase III subunit gamma/tau [K02343; EC 2.7.7.7]
* RLEG3_20585: DNA polymerase III subunit delta' [K02341; EC 2.7.7.7]
* RLEG3_32230: DNA polymerase III subunit delta [K02340; EC 2.7.7.7]
* RLEG3_16455: DNA polymerase III subunit chi [K02339; EC 2.7.7.7]
* RLEG3_34160: DNA polymerase III subunit beta [K02338; EC 2.7.7.7]
* RLEG3_16345: replicative DNA helicase [K02314; EC 5.6.2.3]
* RLEG3_25410: DNA primase [K02316; EC 2.7.7.101]
* RLEG3_20205: single-stranded DNA-binding protein [K03111]
* RLEG3_21695: ribonuclease H [K03469; EC 3.1.26.4]
* RLEG3_13465: RNaseH ribonuclease [K03469; EC 3.1.26.4]
* RLEG3_12950: ribonuclease HII [K03470; EC 3.1.26.4]
* RLEG3_33280: DNA polymerase I [K02335; EC 2.7.7.7]
* RLEG3_24780: NAD-dependent DNA ligase LigA [K01972; EC 6.5.1.2]
